L_lactis_3A (DriesClose/Validation-PaRMMoSaHN): tetracenomycin C biosynthesis
Organism: an organism or community that the file does not name
3 reactions and 1 gene.

reaction | equation | compartment | EC | gene rule | PMID
rxn00174_c0: malonyl-CoA carboxy-lyase (acetyl-CoA-forming) | H+ + Malonyl-CoA => CO2 + Acetyl-CoA | cytosol | 4.1.1.9 | EABAIN_04200 | -
rxn03674_c0: Methylmalonyl-CoA carboxy-lyase | Methylmalonyl-CoA => CO2 + Propionyl-CoA | cytosol | 4.1.1.9 | EABAIN_04200 | -
rxn15539_c0: methylmalonyl-CoA carboxy-lyase | H+ + L-methylmalonyl-CoA => CO2 + Propionyl-CoA | cytosol | 4.1.1.9 | EABAIN_04200 | -